PR_LR_Cellulose (itsamit/BovineGut): Exchange and demand reactions
Organism: an organism or community that the file does not name
115 reactions.

Boundary reactions, c0lr, both ways: 4-5-dihydroxy-2-3-pentanedione; glycogen(n-1).
Boundary reactions, extracellular space, both ways: L-methionine R-oxide; Pb; Glycine; H+; Salicin; Cd2+; GLUM; D-Fructose; Glycerol-3-phosphate; H2O; Cu2+; D-Mannitol; NH3; L-Arginine; Ornithine; Maltose; Glycerol; Phosphate; L-Methionine; Zn2+; Sucrose; Dulcose; D-Serine; L-Serine; D-Methionine; N-Acetyl-D-glucosamine; Ursin; XAN; Allantoin; Riboflavin; Sorbitol; D-Alanine; Cytosine; Mg; D-Mannose; Thiamin; L-Lysine; fe3; Na+; Mn2+; Co2+; L-Methionine S-oxide; Hg2+; D-Glucose; TRHL; HYXN; BIOT; O2; Uracil; K+; CELB; CO2; Cys-Gly; Folate; Cl-; Gly-Leu; CoA; Oxidized glutathione; Heme; L-Valine; Ca2+; L-Isoleucine; L-Tryptophan; Menaquinone 7; Sulfate; Gly-Phe; Spermidine; L-Tyrosine; ocdca; H2S; N2; Adenosine; Fumarate; Succinate; Deoxyuridine; L-Proline; Inosine; Cytidine; Thymidine; chromate; Deoxyadenosine; Uridine; Deoxycytidine; Xylose; L-Aspartate; Deoxyguanosine; Glucuronate; L-Asparagine; Deoxyinosine; D-Galacturonate; Galactose; L-Lactate; Guanosine; L-Malate; L-Phenylalanine; Myristic acid; Putrescine; H2S2O3; Thiamine phosphate; 4-Hydroxybenzoate; 4-Hydroxy-benzylalcohol; Glycolaldehyde; Acetate; Propionate; Formate; Cellulose.
Boundary reactions, extracellular space, leaves the system: Cellulose; Biomass; ACP.
Boundary reactions, c0pr, both ways: 4-5-dihydroxy-2-3-pentanedione; glycogen(n-1).
Boundary reactions, c0pr, closed by default: 2-Oxoglutarate.
Boundary reactions, cytosol, leaves the system: Biomass.